# Carbapenem biosynthesis - Klebsiella sp. MPUS7
KEGG pathway klp00332
Organism: Klebsiella sp. MPUS7 (Prokaryotes > Bacteria > Enterobacteria > Klebsiella)
Genes are placed on KEGG's reference pathway by orthology. The organism may not use every step.
Only part of this genome's gene assignments is listed here.
Class: Metabolism > Biosynthesis of other secondary metabolites

Reactions:
  L-Glutamate => L-Glutamyl 5-phosphate. ATP + L-Glutamate <=> ADP + L-Glutamyl 5-phosphate (R00239, EC 2.7.2.11). Catalysed by glutamate 5-kinase: proB (GUC22_21440).
  L-Glutamyl 5-phosphate => L-Glutamate 5-semialdehyde. L-Glutamate 5-semialdehyde + Orthophosphate + NADP+ <=> L-Glutamyl 5-phosphate + NADPH + H+ (R03313, EC 1.2.1.41). Catalysed by glutamate-5-semialdehyde dehydrogenase: proA (GUC22_21445).
